Cofactor and Prosthetic Group Biosynthesis, Porphyrin and Chlorophyll Metabolism in an organism or community that the file does not name
Subsystem of CP015225 (sDiegoMart/coralme), a genome-scale metabolic model of an organism or community that the file does not name. It holds 3 reactions and 3 genes.
The model file names no subsystems; reactions are grouped by the subsystem or pathway that their identifiers have in BiGG, VMH, KEGG or MetaCyc, so a group may be only a fragment of its pathway.

1. Hydrogenobyrinic acid a c diamide synthase  glutamine hydrolysing, EC 6.3.5.11, 6.3.5.9
   2 ATP + H2O + 2 L-Glutamine + Hydrogenobyrinate → 2 ADP + 2 L-Glutamate + 2 H+ + Diphosphate + Hydrogenobyrinate a,c diamide  (cytosol)
   Genes: G_PA14_47760 [TK06_28585]

2. Cobaltochelatase, EC 6.6.1.2
   ATP + H2O + Co2+ + Hydrogenobyrinate a,c diamide → ADP + Phosphate + 2 H+ + Cob(II)yrinate a,c diamide  (cytosol)
   Genes: G_PA14_25970 [TK06_10425]

3. Cobalamin biosynthesis, EC 1.13.11.79
   H2O + O2 + Reduced FMN → Urea + D-Erythrose 4-phosphate + 5,6-Dimethylbenzimidazole + 1,2-Dioxopropanoic acid  (cytosol)
   Genes: G_PA14_47750 [TK06_28590]

Genes: G_PA14_47760, G_PA14_25970, G_PA14_47750